BiGGr 1038927_40: Transport, Outer Membrane
Organism: Escherichia coli O104:H4 (genome 1038927.40)
39 reactions and 20 genes.
The model file names no subsystems; reactions are grouped by the subsystem or pathway that their identifiers have in BiGG, VMH, KEGG or MetaCyc, so a group may be only a fragment of its pathway.

- guanine [extracellular space] <-> guanine [periplasm]. Guanine transport via diffusion (extracellular to periplasm), encoded by IBJIGOLK_04276.
- inosine [extracellular space] <-> inosine [periplasm]. inosine transport via diffusion (extracellular to periplasm), encoded by IBJIGOLK_04276.
- maltose [extracellular space] -> maltose [periplasm]. maltoseMaltotriose transport via diffusion (extracellular to periplasm) irreversible, encoded by IBJIGOLK_03424.
- 2'-deoxyuridine [extracellular space] <-> 2'-deoxyuridine [periplasm]. deoxyuridine transport via diffusion (extracellular to periplasm), encoded by IBJIGOLK_04276.
- aerobactinate(3-) [periplasm] + hydron [periplasm] -> aerobactinate(3-) [extracellular space] + hydron [cytosol]. aerobactin secretion (to extracellular), no gene assigned.
- uridine [extracellular space] <-> uridine [periplasm]. uridine transport via diffusion (extracellular to periplasm), encoded by IBJIGOLK_04276.
- ferroheme b(2-) [periplasm] -> ferroheme b(2-) [extracellular space]. protoheme transport irreversible out via diffusion (periplasm to extracellular), no gene assigned.
- dodecanoate [extracellular space] -> dodecanoate [periplasm]. Fatty acid (dodecanoate) transport via facilitated irreversible diffusion (extracellular to periplasm), encoded by IBJIGOLK_01510.
- tetradecanoate [extracellular space] -> tetradecanoate [periplasm]. Tetradecanoate transport via facilitated irreversible diffusion (extracellular to periplasm), encoded by IBJIGOLK_01510.
- hexadecanoate [extracellular space] -> hexadecanoate [periplasm]. Hexadecanoate transport via facilitated irreversible diffusion (extracellular to periplasm), encoded by IBJIGOLK_01510.
- octadecanoate [extracellular space] -> octadecanoate [periplasm]. Octadecanoate transport via facilitated irreversible diffusion (extracellular to periplasm), encoded by IBJIGOLK_01510.
- oleate [extracellular space] -> oleate [periplasm]. Octadecenoate (n-C18:1) transport via facilitated irreversible diffusion (extracellular to periplasm), encoded by IBJIGOLK_01510.
- adenosine [extracellular space] <-> adenosine [periplasm]. adenosine transport via diffusion (extracellular to periplasm), encoded by IBJIGOLK_04276.
- 2'-deoxyadenosine [extracellular space] <-> 2'-deoxyadenosine [periplasm]. deoxyadenosine transport via diffusion (extracellular to periplasm), encoded by IBJIGOLK_04276.
- 2'-deoxycytidine [extracellular space] <-> 2'-deoxycytidine [periplasm]. deoxycytidine transport via diffusion (extracellular to periplasm), encoded by IBJIGOLK_04276.
- N-acetyl-beta-neuraminate [extracellular space] <-> N-acetyl-beta-neuraminate [periplasm]. N-acetylneuraminate transport via diffusion (extracellular to periplasm), encoded by IBJIGOLK_04838 or IBJIGOLK_01392.
- copper(1+) [cytosol] + hydron [extracellular space] -> copper(1+) [extracellular space] + hydron [cytosol]. copper transport out via proton antiport, encoded by IBJIGOLK_04415 and IBJIGOLK_04417 and IBJIGOLK_04416 and IBJIGOLK_04418.
- myristoleate [extracellular space] -> myristoleate [periplasm]. Tetradecenoate transport via facilitated irreversible diffusion (extracellular to periplasm), encoded by IBJIGOLK_01510.
- palmitoleate [extracellular space] -> palmitoleate [periplasm]. Hexadecenoate transport via facilitated irreversible diffusion (extracellular to periplasm), encoded by IBJIGOLK_01510.
- myo-inositol hexakisphosphate(12-) [extracellular space] -> myo-inositol hexakisphosphate(12-) [periplasm]. myo-inositol phosphate transport via diffusion (extracellular to periplasm), no gene assigned.
- chloramphenicol [periplasm] + hydron [periplasm] -> chloramphenicol [extracellular space] + hydron [cytosol]. Chloramphenicol transport via TolC system, encoded by (IBJIGOLK_04331 and IBJIGOLK_02320 and IBJIGOLK_01650) or (IBJIGOLK_04331 and IBJIGOLK_02320 and IBJIGOLK_04330).
- hydron [periplasm] + minocycline zwitterion [periplasm] -> hydron [cytosol] + minocycline zwitterion [extracellular space]. Minocycline transport via TolC system, encoded by (IBJIGOLK_04331 and IBJIGOLK_02320 and IBJIGOLK_01650) or (IBJIGOLK_04331 and IBJIGOLK_02320 and IBJIGOLK_04330).
- doxorubicin [periplasm] + hydron [periplasm] -> doxorubicin [extracellular space] + hydron [cytosol]. Doxorubicin transport via TolC system, encoded by (IBJIGOLK_04331 and IBJIGOLK_02320 and IBJIGOLK_04330) or (IBJIGOLK_04331 and IBJIGOLK_02320 and IBJIGOLK_01650).
- hydron [periplasm] + tetracycline zwitterion [periplasm] -> hydron [cytosol] + tetracycline zwitterion [extracellular space]. Tetracycline transport via TolC system, encoded by (IBJIGOLK_04331 and IBJIGOLK_02320 and IBJIGOLK_01650) or (IBJIGOLK_04331 and IBJIGOLK_02320 and IBJIGOLK_04330).
- methane [extracellular space] <-> methane [periplasm]. Methane Transport(extracellular via diffusion), no gene assigned.
- 2-deoxy-D-glucopyranose [extracellular space] <-> 2-deoxy-D-glucopyranose [periplasm]. 2-Deoxy-D-glucose transport via diffusion (extracellular), encoded by IBJIGOLK_00360 or IBJIGOLK_04115 or IBJIGOLK_01392 or IBJIGOLK_04838.
- cob(I)alamin(1-) [extracellular space] + hydron [periplasm] -> cob(I)alamin(1-) [periplasm] + hydron [cytosol]. Cob(1)alamin transport via ton system (extermal), encoded by IBJIGOLK_00201 and IBJIGOLK_02294 and IBJIGOLK_02295 and IBJIGOLK_03349.
- cobinamide [extracellular space] + hydron [periplasm] -> cobinamide [periplasm] + hydron [cytosol]. Cobinamide transport via ton system (extermal), encoded by IBJIGOLK_00201 and IBJIGOLK_02294 and IBJIGOLK_02295 and IBJIGOLK_03349.
- (2R,4S)-2-methyltetrahydrofuran-2,3,3,4-tetrol [extracellular space] <-> (2R,4S)-2-methyltetrahydrofuran-2,3,3,4-tetrol [periplasm]. Ai2 transport, outer membrane, encoded by IBJIGOLK_01392 or IBJIGOLK_04838 or IBJIGOLK_04115 or IBJIGOLK_00360.
- caesium(1+) [extracellular space] <-> caesium(1+) [periplasm]. cesium transport via diffusion, encoded by IBJIGOLK_04838 or IBJIGOLK_01392 or IBJIGOLK_04115 or IBJIGOLK_00360.
- cobamamide [extracellular space] + hydron [periplasm] -> cobamamide [periplasm] + hydron [cytosol]. Adenosylcobalimin transport via ton system (extermal), encoded by IBJIGOLK_00201 and IBJIGOLK_02294 and IBJIGOLK_02295 and IBJIGOLK_03349.
- methylphosphonate(1-) [extracellular space] <-> methylphosphonate(1-) [periplasm]. methylphosphonic acid transport via diffusion (extracellular to periplasm), encoded by IBJIGOLK_04838 or IBJIGOLK_04115 or IBJIGOLK_01392 or IBJIGOLK_00360.
- N-(4-aminobenzoyl)-L-glutamate [extracellular space] <-> N-(4-aminobenzoyl)-L-glutamate [periplasm]. p-aminobenzoyl glutamate transport via diffusion (extracellular to periplasm), encoded by IBJIGOLK_04115 or IBJIGOLK_00360 or IBJIGOLK_01392 or IBJIGOLK_04838.
- 3-sulfopropanediol(1-) [extracellular space] <-> 3-sulfopropanediol(1-) [periplasm]. 2,3-dihydroxypropane 1-sulfonate transport via diffusion, encoded by GAP.
- 6-sulfo-alpha-D-quinovose(1-) [extracellular space] <-> 6-sulfo-alpha-D-quinovose(1-) [periplasm]. sulphoquinovose transport via diffusion, encoded by GAP.
- hydron [periplasm] + novobiocin [periplasm] -> hydron [cytosol] + novobiocin [extracellular space]. Novobiocin transport via TolC system, encoded by (IBJIGOLK_04331 and IBJIGOLK_02320 and IBJIGOLK_01650) or (IBJIGOLK_04331 and IBJIGOLK_02320 and IBJIGOLK_04330).
- novobiocin [extracellular space] <-> novobiocin [periplasm]. Novobiocin transport via diffusion (extracellular to periplasm), spontaneous (no gene).
- hydron [periplasm] + rifampicin [periplasm] -> hydron [cytosol] + rifampicin [extracellular space]. Rifampin transport via TolC system, encoded by (IBJIGOLK_04331 and IBJIGOLK_02320 and IBJIGOLK_04330) or (IBJIGOLK_04331 and IBJIGOLK_02320 and IBJIGOLK_01650).
- rifampicin [extracellular space] <-> rifampicin [periplasm]. Rifampin transport via diffusion (extracellular to periplasm), spontaneous (no gene).

Genes: IBJIGOLK_04276, IBJIGOLK_03424, IBJIGOLK_01510, IBJIGOLK_04838, IBJIGOLK_01392, IBJIGOLK_04415, IBJIGOLK_04417, IBJIGOLK_04416, IBJIGOLK_04418, IBJIGOLK_04331, IBJIGOLK_02320, IBJIGOLK_01650, IBJIGOLK_04330, IBJIGOLK_00360, IBJIGOLK_04115, IBJIGOLK_00201, IBJIGOLK_02294, IBJIGOLK_02295, IBJIGOLK_03349, GAP